Cardiolipin Biosynthesis CL(18:4(6Z,9Z,12Z,15Z)/20:5(5Z,8Z,11Z,14Z,17Z)/14:0/20:4(5Z,8Z,11Z,14Z)) (SMP0298335)

Organism: Mus musculus
Category: Metabolite Pathway / Metabolic

Description:
Cardiolipin (CL) is an important component of the inner mitochondrial membrane where it constitutes about 20% of the total lipid composition. It is essential for the optimal function of numerous enzymes that are involved in mitochondrial energy metabolism (Wikipedia). Cardiolipin biosynthesis occurs mainly in the mitochondria, but there also exists an alternative synthesis route for CDP-diacylglycerol that takes place in the endoplasmic reticulum. This second route may supplement this pathway. All membrane-localized enzymes are coloured dark green in the image. First, dihydroxyacetone phosphate (or glycerone phosphate) from glycolysis is used by the cytosolic enzyme glycerol-3-phosphate dehydrogenase [NAD(+)] to synthesize sn-glycerol 3-phosphate. Second, the mitochondrial outer membrane enzyme glycerol-3-phosphate acyltransferase esterifies an acyl-group to the sn-1 position of sn-glycerol 3-phosphate to form 1-acyl-sn-glycerol 3-phosphate (lysophosphatidic acid or LPA). Third, the enzyme 1-acyl-sn-glycerol-3-phosphate acyltransferase converts LPA into phosphatidic acid (PA or 1,2-diacyl-sn-glycerol 3-phosphate) by esterifying an acyl-group to the sn-2 position of the glycerol backbone. PA is then transferred to the inner mitochondrial membrane to continue cardiolipin synthesis. Fourth, magnesium-dependent phosphatidate cytidylyltransferase catalyzes the conversion of PA into CDP-diacylglycerol. Fifth, CDP-diacylglycerol--glycerol-3-phosphate 3-phosphatidyltransferase synthesizes phosphatidylglycerophosphate (PGP). Sixth, phosphatidylglycerophosphatase and protein-tyrosine phosphatase dephosphorylates PGP to form phosphatidylglycerol (PG). Last, cardiolipin synthase catalyzes the synthesis of cardiolipin by transferring a phosphatidyl group from a second CDP-diacylglycerol to PG. It requires a divalent metal cation cofactor.

Reactions among these elements:
1. Dihydroxyacetone phosphate + NADH => Glycerol 3-phosphate + NAD; catalyst: Glycerol-3-phosphate dehydrogenase [NAD(+)], cytoplasmic (Gpd1)
2. Stearidonoyl-CoA + Glycerol 3-phosphate => Coenzyme A + LysoPA(18:4(6Z,9Z,12Z,15Z)/0:0); catalyst: Glycerol-3-phosphate acyltransferase (Gpam)
3. LysoPA(18:4(6Z,9Z,12Z,15Z)/0:0) + Eicosapentaenoyl-CoA => Coenzyme A + PA(18:4(6Z,9Z,12Z,15Z)/20:5(5Z,8Z,11Z,14Z,17Z)); catalyst: 1-Acyl-sn-glycerol-3-phosphate acyltransferase epsilon

Proteins:
Glycerol-3-phosphate dehydrogenase [NAD(+)], cytoplasmic (Gpd1, P13707); Glycerol-3-phosphate dehydrogenase [NAD(+)], cytoplasmic (Gpd1, Q5DTS5); 1-Acyl-sn-glycerol-3-phosphate acyltransferase epsilon (Agpat5, Q9D1E8); 1-acyl-sn-glycerol-3-phosphate acyltransferase epsilon (Agpat5, Q8CGN6); Phosphatidate cytidylyltransferase 2 (Cds2, Q99L43); Phosphatidate cytidylyltransferase 2 (Cds2, Q6NSU1); CDP-diacylglycerol--glycerol-3-phosphate 3-phosphatidyltransferase, mitochondrial (Pgs1, Q8BHF7); CDP-diacylglycerol--glycerol-3-phosphate 3-phosphatidyltransferase, mitochondrial (Pgs1, Q8R4R7); Phosphatidylglycerophosphatase and protein-tyrosine phosphatase 1 (Ptpmt1, Q66GT5); Phosphatidylglycerophosphatase and protein-tyrosine phosphatase 1 (Ptpmt1, Q9D622); Glycerol-3-phosphate acyltransferase; Cardiolipin synthase

Genes in the diagram:
Gpam, Crls1

Metabolites:
CDP-DG(14:0/20:4(5Z,8Z,11Z,14Z)); Coenzyme A; Cytidine monophosphate; Cytidine triphosphate; Dihydroxyacetone phosphate; Eicosapentaenoyl-CoA; Glycerol 3-phosphate; Hydrogen Ion; LysoPA(18:4(6Z,9Z,12Z,15Z)/0:0); NAD; NADH; PA(18:4(6Z,9Z,12Z,15Z)/20:5(5Z,8Z,11Z,14Z,17Z)); PG(16:0/16:0); Phosphate; Pyrophosphate; Stearidonoyl-CoA; Water

References:
PMID 3027100, PMID 3755721, PMID 3015943, PMID 1721057, PMID 16682971, PMID 16141072